A KEGG organism pathway
Organism: Micromonospora sp. FIMYZ51 (Prokaryotes > Bacteria > Actinomycetota > Micromonospora)
The steps and any description are KEGG's general ones. This genome's genes are matched to them by orthology.
Only part of this genome's gene assignments is listed here.

Reactions
* Sulfate <=> Adenylyl sulfate. ATP + Sulfate <=> Diphosphate + Adenylyl sulfate (R00529, EC 2.7.7.4). Catalysed by sulfate adenylyltransferase subunit 2: cysD (QQG74_04060); sulfate adenylyltransferase: cysC (QQG74_27355).
* O-Acetyl-L-serine + Hydrogen sulfide => L-Cysteine. O-Acetyl-L-serine + Hydrogen sulfide <=> L-Cysteine + Acetate (R00897, EC 2.5.1.47). Catalysed by cysteine synthase: QQG74_01640.
* 3'-Phosphoadenylyl sulfate => Adenylyl sulfate. 3'-Phosphoadenylyl sulfate + H2O <=> Adenylyl sulfate + Orthophosphate (R00508, EC 3.1.3.7). Catalysed by 3'(2'), 5'-bisphosphate nucleotidase: QQG74_04055.
* O-Succinyl-L-homoserine + Hydrogen sulfide => Succinate + L-Homocysteine. O-Succinyl-L-homoserine + Hydrogen sulfide <=> L-Homocysteine + Succinate (R01288, EC 2.5.1.48). Catalysed by cystathionine gamma-synthase: QQG74_04815.

Other genes on the map
* cysT (QQG74_15435): sulfate/thiosulfate transport system permease protein [K02046]
* QQG74_21160: ABC transporter substrate-binding protein [K15551]
* QQG74_21270: ABC transporter permease [K15554]
* QQG74_15430: sulfate ABC transporter substrate-binding protein [K23163]

This pathway is Sulfur metabolism - Micromonospora sp. FIMYZ51.
KEGG pathway micf00920
Class: Metabolism > Energy metabolism

Sulfur is an essential element for life and the metabolism of organic sulfur compounds plays an important role in the global sulfur cycle. Sulfur occurs in various oxidation states ranging from +6 in sulfate to -2 in sulfide (H2S). Sulfate reduction can occur in both an energy consuming assimilatory pathway and an energy producing dissimilatory pathway. The assimilatory pathway, which is found in a wide range of organisms, produces reduced sulfur compounds for the biosynthesis of S-containing amino acids and does not lead to direct excretion of sulfide. In the dissimilatory pathway, which is restricted to obligatory anaerobic bacterial and archaeal lineages, sulfate (or sulfur) is the terminal electron acceptor of the respiratory chain producing large quantities of inorganic sulfide. Both pathways start from the activation of sulfate by reaction with ATP to form adenylyl sulfate (APS). In the assimilatory pathway APS is converted to 3'-phosphoadenylyl sulfate (PAPS) and then reduced to sulfite, and sulfite is further reduced to sulfide by the assimilatory sulfite reductase. In the dissimilatory pathway APS is directly reduced to sulfite, and sulfite is further reduced to sulfide by the dissimilatory sulfite reductase. The capacity for oxidation of sulfur is quite widespread among bacteria and archaea, comprising phototrophs and chemolithoautotrophs. The SOX (sulfur-oxidation) system is a well-known sulfur oxidation pathway and is found in both photosynthetic and non-photosynthetic sulfur-oxidizing bacteria. Green sulfur bacteria and purple sulfur bacteria carry out anoxygenic photosynthesis with reduced sulfur compounds such as sulfide and elemental sulfur, as well as thiosulfate (in some species with the SOX system), as the electron donor for photoautotrophic growth. In some chemolithoautotrophic sulfur oxidizers (such as Thiobacillus denitrificans), it has been suggested that dissimilatory sulfur reduction enzymes operate in the reverse direction, forming a sulfur oxidation pathway from sulfite to APS and then to sulfate.
